Pathway: Biosynthesis of secondary metabolites - Intestinibacter bartlettii (part 2 of 2)
KEGG pathway ibr01110
Organism: Intestinibacter bartlettii (Prokaryotes > Bacteria > Clostridia > Intestinibacter)
Projected from a reference pathway through KEGG orthologs, so not all of it need apply to this organism.
Only part of this genome's gene assignments is listed here.

[Further reactions]
  L-Arogenate <=> L-Phenylalanine. L-Arogenate <=> L-Phenylalanine + H2O + CO2 (R00691, EC 4.2.1.51). Catalysed by chorismate mutase / prephenate dehydratase: NQ514_05065.
  trans,trans-Farnesyl diphosphate <=> di-trans,poly-cis-Undecaprenyl diphosphate. trans,trans-Farnesyl diphosphate + 8 Isopentenyl diphosphate <=> di-trans,poly-cis-Undecaprenyl diphosphate + 8 Diphosphate (R06447, EC 2.5.1.31). Catalysed by undecaprenyl diphosphate synthase: NQ514_09615.
  Acyl-carrier protein + Malonyl-CoA <=> Malonyl-[acyl-carrier protein]. Malonyl-CoA + Acyl-carrier protein <=> CoA + Malonyl-[acyl-carrier protein] (R01626, EC 2.3.1.39). Catalysed by [acyl-carrier-protein] S-malonyltransferase: fabD (NQ514_04770).
  Acetyl-CoA <=> Malonyl-CoA. ATP + Acetyl-CoA + HCO3- <=> ADP + Orthophosphate + Malonyl-CoA (R00742, EC 6.4.1.2). Catalysed by acetyl-CoA carboxylase, biotin carboxylase subunit: NQ514_04795; acetyl-CoA carboxylase carboxyl transferase subunit alpha: NQ514_04805; acetyl-CoA carboxylase carboxyl transferase subunit beta: accD (NQ514_04800); acetyl-CoA carboxylase biotin carboxyl carrier protein: accB (NQ514_04785).
  Acetaldehyde <=> Acetate. Acetaldehyde + NAD+ + H2O <=> Acetate + NADH + H+ (R00710, EC 1.2.1.3). Catalysed by aldehyde dehydrogenase (NAD+): NQ514_10230.
  Malonyl-CoA <=> Dodecanoyl-[acyl-carrier protein]. Malonyl-CoA + Acetyl-CoA <=> Dodecanoyl-[acyl-carrier protein] (R11671). Catalysed by 3-oxoacyl-[acyl-carrier protein] reductase: fabG (NQ514_04775), fabG (NQ514_07955); [acyl-carrier-protein] S-malonyltransferase: fabD.
  L-Aspartate <=> Oxaloacetate. L-Aspartate + 2-Oxoglutarate <=> Oxaloacetate + L-Glutamate (R00355, EC 2.6.1.1). Catalysed by aspartate aminotransferase: NQ514_01860, NQ514_06870.
  Pyruvate <=> Phosphoenolpyruvate. ATP + Pyruvate <=> ADP + Phosphoenolpyruvate (R00200, EC 2.7.1.40). Catalysed by pyruvate kinase: pyk (NQ514_03220).
  Pyruvate <=> Acetyl-CoA. Pyruvate + CoA + NAD+ <=> Acetyl-CoA + CO2 + NADH + H+ (R00209, EC 1.2.1.104). Catalysed by dihydrolipoyl dehydrogenase: lpdA.
  Pyruvate <=> Acetyl-CoA. 2 Reduced ferredoxin + Acetyl-CoA + CO2 + 2 H+ <=> 2 Oxidized ferredoxin + Pyruvate + CoA (R01196, EC 1.2.7.1, 1.2.7.11). Catalysed by 2-oxoglutarate/2-oxoacid ferredoxin oxidoreductase subunit alpha: NQ514_12755; 2-oxoglutarate/2-oxoacid ferredoxin oxidoreductase subunit beta: NQ514_12750; pyruvate-ferredoxin/flavodoxin oxidoreductase: nifJ (NQ514_10950).
  4-Coumarate <=> 4-Hydroxystyrene. 4-Coumarate <=> 4-Hydroxystyrene + CO2 (R02952, EC 4.1.1.102). Catalysed by flavin prenyltransferase: NQ514_04165.
  L-Tyrosine <=> 3-(4-Hydroxyphenyl)pyruvate. L-Tyrosine + 2-Oxoglutarate <=> 3-(4-Hydroxyphenyl)pyruvate + L-Glutamate (R00734, EC 2.6.1.1, 2.6.1.57, 2.6.1.9). Catalysed by aspartate aminotransferase: NQ514_01860, NQ514_06870; histidinol-phosphate aminotransferase: hisC; aromatic-amino-acid transaminase: NQ514_11080.
  Dimethylallyl diphosphate <=> tRNA containing 6-isopentenyladenosine. Dimethylallyl diphosphate + tRNA adenine <=> Diphosphate + tRNA containing 6-isopentenyladenosine (R01122, EC 2.5.1.75). Catalysed by tRNA dimethylallyltransferase: miaA (NQ514_08840).
  Dimethylallyl diphosphate <=> 1-Hydroxy-2-methyl-2-butenyl 4-diphosphate. Dimethylallyl diphosphate + 2 Oxidized ferredoxin + H2O <=> 1-Hydroxy-2-methyl-2-butenyl 4-diphosphate + 2 Reduced ferredoxin + 2 H+ (R08210, EC 1.17.7.4). Catalysed by 4-hydroxy-3-methylbut-2-en-1-yl diphosphate reductase: NQ514_08045.
  2-Oxoglutarate <=> Succinyl-CoA. 2 Reduced ferredoxin + Succinyl-CoA + CO2 + 2 H+ <=> 2 Oxidized ferredoxin + 2-Oxoglutarate + CoA (R01197, EC 1.2.7.11, 1.2.7.3). Catalysed by 2-oxoglutarate/2-oxoacid ferredoxin oxidoreductase subunit alpha: NQ514_12755; 2-oxoglutarate/2-oxoacid ferredoxin oxidoreductase subunit beta: NQ514_12750; 2-oxoglutarate ferredoxin oxidoreductase subunit delta: NQ514_12760; 2-oxoglutarate ferredoxin oxidoreductase subunit gamma: NQ514_12745.
  2-Oxoglutarate <=> Succinyl-CoA. 2-Oxoglutarate + CoA + NAD+ <=> Succinyl-CoA + CO2 + NADH + H+ (R08549, EC 1.2.1.105). Catalysed by dihydrolipoyl dehydrogenase: lpdA.
  L-Glutamate <=> 2-Oxoglutarate. 2 L-Glutamate + NADP+ <=> L-Glutamine + 2-Oxoglutarate + NADPH + H+ (R00114, EC 1.4.1.13). Catalysed by glutamate synthase (NADPH) large chain: gltB (NQ514_13730); glutamate synthase (NADPH) small chain: NQ514_01375, NQ514_13725.
  L-Glutamate <=> L-Glutamyl 5-phosphate. ATP + L-Glutamate <=> ADP + L-Glutamyl 5-phosphate (R00239, EC 2.7.2.11). Catalysed by glutamate 5-kinase: proB (NQ514_10020).
  L-Glutamate <=> N-Acetyl-L-glutamate. Acetyl-CoA + L-Glutamate <=> CoA + N-Acetyl-L-glutamate (R00259, EC 2.3.1.1). Catalysed by glutamate N-acetyltransferase / amino-acid N-acetyltransferase: argJ (NQ514_13755).
  N-Acetyl-L-glutamate <=> N-Acetyl-L-glutamate 5-phosphate. ATP + N-Acetyl-L-glutamate <=> ADP + N-Acetyl-L-glutamate 5-phosphate (R02649, EC 2.7.2.8). Catalysed by acetylglutamate kinase: argB (NQ514_13750).
  3-Phospho-D-glycerate <=> 3-Phospho-D-glyceroyl phosphate. ATP + 3-Phospho-D-glycerate <=> ADP + 3-Phospho-D-glyceroyl phosphate (R01512, EC 2.7.2.3). Catalysed by phosphoglycerate kinase: NQ514_03695.
  3-Phospho-D-glycerate <=> 3-Phosphonooxypyruvate. 3-Phospho-D-glycerate + NAD+ <=> 3-Phosphonooxypyruvate + NADH + H+ (R01513, EC 1.1.1.95). Catalysed by D-3-phosphoglycerate dehydrogenase / 2-oxoglutarate reductase: NQ514_12140.
  L-Serine <=> Pyruvate. L-Serine <=> Pyruvate + Ammonia (R00220, EC 4.3.1.17, 4.3.1.19). Catalysed by L-serine dehydratase: NQ514_03615; threonine dehydratase: ilvA (NQ514_05010).
  L-Serine <=> O-Phospho-L-serine. O-Phospho-L-serine + H2O <=> L-Serine + Orthophosphate (R00582, EC 3.1.3.3). Catalysed by phosphoserine phosphatase: NQ514_08025.
  L-Homocysteine <=> L-Methionine. 5-Methyltetrahydrofolate + L-Homocysteine <=> Tetrahydrofolate + L-Methionine (R00946, EC 2.1.1.13). Catalysed by 5-methyltetrahydrofolate--homocysteine methyltransferase: NQ514_00655, NQ514_08290, NQ514_13490.
  2-(2'-Methylthio)ethylmalic acid <=> 3-(2'-Methylthio)ethylmalic acid (R08620, EC 4.2.1.170). Catalysed by 3-isopropylmalate/(R)-2-methylmalate dehydratase large subunit: leuC.
  2-Phospho-D-glycerate <=> Phosphoenolpyruvate. 2-Phospho-D-glycerate <=> Phosphoenolpyruvate + H2O (R00658, EC 4.2.1.11). Catalysed by enolase 1/2/3: eno (NQ514_03710).
  2-Phospho-D-glycerate <=> 3-Phospho-D-glycerate (R01518, EC 5.4.2.12). Catalysed by 2,3-bisphosphoglycerate-independent phosphoglycerate mutase: gpmI (NQ514_03705).
  Ammonia <=> L-Glutamine. L-Glutamine + H2O <=> L-Glutamate + Ammonia (R00256, EC 6.3.5.5). Catalysed by carbamoyl-phosphate synthase large subunit: carB; carbamoyl-phosphate synthase small subunit: NQ514_00620.
  L-Proline <=> (S)-1-Pyrroline-5-carboxylate. L-Proline + NAD+ <=> (S)-1-Pyrroline-5-carboxylate + NADH + H+ (R01248, EC 1.5.1.2). Catalysed by pyrroline-5-carboxylate reductase: proC (NQ514_09550).
  L-Proline <=> (S)-1-Pyrroline-5-carboxylate. L-Proline + NADP+ <=> (S)-1-Pyrroline-5-carboxylate + NADPH + H+ (R01251, EC 1.5.1.2). Catalysed by pyrroline-5-carboxylate reductase: proC.
  ATP + Glycerol <=> ADP + sn-Glycerol 3-phosphate (R00847, EC 2.7.1.30). Catalysed by glycerol kinase: glpK (NQ514_12540).
  Links D-Glyceraldehyde and D-Glycerate. D-Glyceraldehyde + NAD+ + H2O <=> D-Glycerate + NADH + H+ (R01752, EC 1.2.1.3). Catalysed by aldehyde dehydrogenase (NAD+): NQ514_10230.
  Phosphatidate <=> CDP-diacylglycerol. CTP + Phosphatidate <=> Diphosphate + CDP-diacylglycerol (R01799, EC 2.7.7.41). Catalysed by phosphatidate cytidylyltransferase: NQ514_09610.
  Phosphatidate <=> 1-Acyl-sn-glycerol 3-phosphate. Phosphatidate + CoA <=> 1-Acyl-sn-glycerol 3-phosphate + Acyl-CoA (R02241, EC 2.3.1.51). Catalysed by 1-acyl-sn-glycerol-3-phosphate acyltransferase: NQ514_07300, NQ514_08040.
  1,2-Diacyl-sn-glycerol <=> Phosphatidate. ATP + 1,2-Diacyl-sn-glycerol <=> ADP + Phosphatidate (R02240, EC 2.7.1.107). Catalysed by diacylglycerol kinase (ATP): NQ514_10380.
  L-Glutamate 5-semialdehyde <=> L-Glutamyl 5-phosphate. L-Glutamate 5-semialdehyde + Orthophosphate + NADP+ <=> L-Glutamyl 5-phosphate + NADPH + H+ (R03313, EC 1.2.1.41). Catalysed by glutamate-5-semialdehyde dehydrogenase: NQ514_10015.
  N-Acetyl-L-glutamate 5-semialdehyde <=> N-Acetyl-L-glutamate 5-phosphate. N-Acetyl-L-glutamate 5-semialdehyde + Orthophosphate + NADP+ <=> N-Acetyl-L-glutamate 5-phosphate + NADPH + H+ (R03443, EC 1.2.1.38). Catalysed by N-acetyl-gamma-glutamyl-phosphate reductase: argC (NQ514_13760).
  sn-Glycerol 3-phosphate <=> Glycerone phosphate. sn-Glycerol 3-phosphate + NAD+ <=> Glycerone phosphate + NADH + H+ (R00842, EC 1.1.1.94). Catalysed by glycerol-3-phosphate dehydrogenase (NAD(P)+): NQ514_10685.
  sn-Glycerol 3-phosphate <=> Glycerone phosphate. sn-Glycerol 3-phosphate + NADP+ <=> Glycerone phosphate + NADPH + H+ (R00844, EC 1.1.1.94). Catalysed by glycerol-3-phosphate dehydrogenase (NAD(P)+): NQ514_10685.
  sn-Glycerol 3-phosphate <=> Glycerone phosphate. sn-Glycerol 3-phosphate + FAD <=> Glycerone phosphate + FADH2 (R00848, EC 1.1.5.3). Catalysed by glycerol-3-phosphate dehydrogenase: NQ514_08870, NQ514_12530.
  sn-Glycerol 3-phosphate <=> 1-Acyl-sn-glycerol 3-phosphate. Acyl phosphate + sn-Glycerol 3-phosphate <=> 1-Acyl-sn-glycerol 3-phosphate + Orthophosphate (R12241, EC 2.3.1.275). Catalysed by acyl phosphate:glycerol-3-phosphate acyltransferase: plsY (NQ514_10690).
  D-Ribulose 5-phosphate <=> D-Xylulose 5-phosphate (R01529, EC 5.1.3.1). Catalysed by ribulose-phosphate 3-epimerase: rpe (NQ514_06095).
  D-Fructose 6-phosphate <=> D-Fructose 1,6-bisphosphate. ATP + D-Fructose 6-phosphate <=> ADP + D-Fructose 1,6-bisphosphate (R00756, EC 2.7.1.11). Catalysed by 6-phosphofructokinase 1: pfkA (NQ514_03215).
  D-Fructose 1,6-bisphosphate <=> Glycerone phosphate + D-Glyceraldehyde 3-phosphate (R01068, EC 4.1.2.13). Catalysed by fructose-bisphosphate aldolase, class I: NQ514_04135; fructose-bisphosphate aldolase, class II: NQ514_10120, fba (NQ514_13580).
  D-Glyceraldehyde 3-phosphate <=> Glycerone phosphate (R01015, EC 5.3.1.1). Catalysed by triosephosphate isomerase (TIM): tpiA (NQ514_03700).
  D-Glyceraldehyde 3-phosphate <=> 3-Phospho-D-glyceroyl phosphate. D-Glyceraldehyde 3-phosphate + Orthophosphate + NAD+ <=> 3-Phospho-D-glyceroyl phosphate + NADH + H+ (R01061, EC 1.2.1.12). Catalysed by glyceraldehyde 3-phosphate dehydrogenase (phosphorylating): gap (NQ514_03690), gap (NQ514_08980).
  D-Glyceraldehyde 3-phosphate + D-Fructose 6-phosphate <=> D-Erythrose 4-phosphate + D-Xylulose 5-phosphate. D-Fructose 6-phosphate + D-Glyceraldehyde 3-phosphate <=> D-Erythrose 4-phosphate + D-Xylulose 5-phosphate (R01067, EC 2.2.1.1). Catalysed by transketolase: NQ514_00025, NQ514_00030, tkt (NQ514_07180).
  D-Glyceraldehyde 3-phosphate + Sedoheptulose 7-phosphate <=> D-Xylulose 5-phosphate + D-Ribose 5-phosphate. Sedoheptulose 7-phosphate + D-Glyceraldehyde 3-phosphate <=> D-Ribose 5-phosphate + D-Xylulose 5-phosphate (R01641, EC 2.2.1.1). Catalysed by transketolase: NQ514_00025, NQ514_00030, tkt.
  D-Ribose 5-phosphate <=> 5-Phospho-alpha-D-ribose 1-diphosphate. ATP + D-Ribose 5-phosphate <=> AMP + 5-Phospho-alpha-D-ribose 1-diphosphate (R01049, EC 2.7.6.1). Catalysed by ribose-phosphate pyrophosphokinase: NQ514_00240.
  D-Ribose 5-phosphate <=> D-Ribulose 5-phosphate (R01056, EC 5.3.1.6). Catalysed by ribose 5-phosphate isomerase B: rpiB (NQ514_00110).
  D-Glyceraldehyde 3-phosphate + Sedoheptulose 7-phosphate <=> D-Erythrose 4-phosphate + D-Fructose 6-phosphate. Sedoheptulose 7-phosphate + D-Glyceraldehyde 3-phosphate <=> D-Erythrose 4-phosphate + D-Fructose 6-phosphate (R08575, EC 2.2.1.2). Catalysed by transaldolase: fsa (NQ514_07175).
  D-Fructose 6-phosphate <=> D-Fructose 1,6-bisphosphate. D-Fructose 1,6-bisphosphate + H2O <=> D-Fructose 6-phosphate + Orthophosphate (R00762, EC 3.1.3.11). Catalysed by fructose-1,6-bisphosphatase II: glpX (NQ514_00150); fructose-1,6-bisphosphatase III: NQ514_10900.
  2-Oxoadipate <=> Glutaryl-CoA. 2-Oxoadipate + CoA + NAD+ <=> Glutaryl-CoA + CO2 + NADH + H+ (R01933, EC 1.2.1.-). Catalysed by dihydrolipoyl dehydrogenase: lpdA.
  Indole <=> L-Tryptophan. L-Serine + Indole <=> L-Tryptophan + H2O (R00674, EC 4.2.1.20). Catalysed by tryptophan synthase beta chain: NQ514_10815.
  L-Arginine <=> Agmatine. L-Arginine <=> Agmatine + CO2 (R00566, EC 4.1.1.19). Catalysed by arginine decarboxylase: NQ514_00365.
  Prephenate <=> 3-(4-Hydroxyphenyl)pyruvate. Prephenate + NAD+ <=> 3-(4-Hydroxyphenyl)pyruvate + CO2 + NADH + H+ (R01728, EC 1.3.1.12). Catalysed by prephenate dehydrogenase: NQ514_05080.
  Isocitrate <=> 2-Oxoglutarate. Isocitrate + NAD+ <=> 2-Oxoglutarate + CO2 + NADH + H+ (R00709, EC 1.1.1.41). Catalysed by isocitrate dehydrogenase (NAD+): NQ514_07785.
  (S)-Malate <=> Fumarate. (S)-Malate <=> Fumarate + H2O (R01082, EC 4.2.1.2). Catalysed by fumarate hydratase subunit alpha: NQ514_12040; fumarate hydratase subunit beta: NQ514_12035.
  D-Glucose 1-phosphate <=> alpha-D-Glucose 6-phosphate (R00959, EC 5.4.2.2). Catalysed by phosphoglucomutase: NQ514_09090.
  alpha-D-Glucose 6-phosphate <=> beta-D-Glucose 6-phosphate (R02739, EC 5.3.1.9). Catalysed by glucose-6-phosphate isomerase: NQ514_03385.
  alpha-D-Glucose 6-phosphate <=> beta-D-Fructose 6-phosphate (R02740, EC 5.3.1.9). Catalysed by glucose-6-phosphate isomerase: NQ514_03385.
  alpha-D-Glucose 6-phosphate <=> D-Fructose 6-phosphate (R13199, EC 5.3.1.9). Catalysed by glucose-6-phosphate isomerase: NQ514_03385.
  D-Glucose 1-phosphate <=> D-Glucose 6-phosphate (R08639, EC 5.4.2.2). Catalysed by phosphoglucomutase: NQ514_09090.
  D-Glucose 6-phosphate <=> D-Glucose. ATP + D-Glucose <=> ADP + D-Glucose 6-phosphate (R00299, EC 2.7.1.2). Catalysed by glucokinase: NQ514_02600, NQ514_02660.
  D-Glucose 6-phosphate <=> D-Fructose 6-phosphate (R00771, EC 5.3.1.9). Catalysed by glucose-6-phosphate isomerase: NQ514_03385.
  Starch <=> D-Glucose 1-phosphate. Starch + Orthophosphate <=> Amylose + D-Glucose 1-phosphate (R02111, EC 2.4.1.1). Catalysed by glycogen phosphorylase: glgP (NQ514_00405), NQ514_11135; 4-alpha-glucanotransferase: malQ (NQ514_00385).
  L-Homoserine <=> O-Succinyl-L-homoserine. Succinyl-CoA + L-Homoserine <=> CoA + O-Succinyl-L-homoserine (R01777, EC 2.3.1.46). Catalysed by homoserine O-succinyltransferase/O-acetyltransferase: metA (NQ514_07665).
  L-Threonine <=> Glycine. L-Threonine <=> Glycine + Acetaldehyde (R00751, EC 4.1.2.48). Catalysed by threonine aldolase: NQ514_01340.
  L-Threonine <=> 2-Oxobutanoate. L-Threonine <=> 2-Oxobutanoate + Ammonia (R00996, EC 4.3.1.19). Catalysed by threonine dehydratase: ilvA.
  Aminofructose 6-phosphate <=> Iminoerythrose 4-phosphate. Aminofructose 6-phosphate + D-Ribose 5-phosphate <=> Iminoerythrose 4-phosphate + Sedoheptulose 7-phosphate (R06590, EC 2.2.1.1). Catalysed by transketolase: NQ514_00025, NQ514_00030, tkt.
  AMP <=> ADP. ATP + AMP <=> 2 ADP (R00127, EC 2.7.4.3). Catalysed by adenylate kinase: NQ514_01695.
  IMP <=> 1-(5'-Phosphoribosyl)-5-formamido-4-imidazolecarboxamide. IMP + H2O <=> 1-(5'-Phosphoribosyl)-5-formamido-4-imidazolecarboxamide (R01127, EC 3.5.4.10). Catalysed by phosphoribosylaminoimidazolecarboxamide formyltransferase / IMP cyclohydrolase: NQ514_01785; IMP cyclohydrolase: NQ514_01780.
  IMP <=> Xanthosine 5'-phosphate. IMP + NAD+ + H2O <=> Xanthosine 5'-phosphate + NADH + H+ (R01130, EC 1.1.1.205). Catalysed by IMP dehydrogenase: guaB (NQ514_02545).
  Xanthosine 5'-phosphate <=> Xanthine. Xanthosine 5'-phosphate + Diphosphate <=> Xanthine + 5-Phospho-alpha-D-ribose 1-diphosphate (R02142, EC 2.4.2.22, 2.4.2.8). Catalysed by hypoxanthine phosphoribosyltransferase: hpt (NQ514_03500), hpt (NQ514_11015); xanthine phosphoribosyltransferase: NQ514_07030.
  Xanthosine 5'-phosphate <=> Xanthosine. Xanthosine 5'-phosphate + H2O <=> Xanthosine + Orthophosphate (R02719, EC 3.1.3.5). Catalysed by 5'/3'-nucleotidase: surE (NQ514_11330).
  Xanthosine <=> Xanthine. Xanthosine + Orthophosphate <=> Xanthine + alpha-D-Ribose 1-phosphate (R02297, EC 2.4.2.1). Catalysed by purine-nucleoside phosphorylase: deoD (NQ514_08195).
  L-Asparagine <=> L-Aspartate. ATP + L-Aspartate + Ammonia <=> AMP + Diphosphate + L-Asparagine (R00483, EC 6.3.1.1). Catalysed by aspartate--ammonia ligase: asnA (NQ514_04285).
  L-Asparagine <=> L-Aspartate. L-Asparagine + H2O <=> L-Aspartate + Ammonia (R00485, EC 3.5.1.1). Catalysed by L-asparaginase: NQ514_13005.
  (S)-Lactate <=> Pyruvate. (S)-Lactate + NAD+ <=> Pyruvate + NADH + H+ (R00703, EC 1.1.1.27). Catalysed by L-lactate dehydrogenase: NQ514_07580.
  Ethanol <=> Acetaldehyde. Ethanol + NAD+ <=> Acetaldehyde + NADH + H+ (R00754, EC 1.1.1.1). Catalysed by acetaldehyde dehydrogenase / alcohol dehydrogenase: adhE (NQ514_04280).
  5-Phosphoribosylamine <=> 5-Phospho-alpha-D-ribose 1-diphosphate. 5-Phosphoribosylamine + Diphosphate + L-Glutamate <=> L-Glutamine + 5-Phospho-alpha-D-ribose 1-diphosphate + H2O (R01072, EC 2.4.2.14). Catalysed by amidophosphoribosyltransferase: purF (NQ514_02715).
  beta-D-Glucose <=> beta-D-Glucose 6-phosphate. ATP + beta-D-Glucose <=> ADP + beta-D-Glucose 6-phosphate (R01600, EC 2.7.1.2). Catalysed by glucokinase: NQ514_02600, NQ514_02660.
  Apo-[acyl-carrier protein] <=> Acyl-carrier protein. CoA + Apo-[acyl-carrier protein] <=> Adenosine 3',5'-bisphosphate + Acyl-carrier protein (R01625, EC 2.7.8.7). Catalysed by holo-[acyl-carrier protein] synthase: acpS (NQ514_00050).
  alpha-D-Glucose <=> alpha-D-Glucose 6-phosphate. ATP + alpha-D-Glucose <=> ADP + alpha-D-Glucose 6-phosphate (R01786, EC 2.7.1.2). Catalysed by glucokinase: NQ514_02600, NQ514_02660.
  N-Acetylornithine <=> N-Acetyl-L-glutamate 5-semialdehyde. N-Acetylornithine + 2-Oxoglutarate <=> N-Acetyl-L-glutamate 5-semialdehyde + L-Glutamate (R02283, EC 2.6.1.11). Catalysed by acetylornithine/N-succinyldiaminopimelate aminotransferase: NQ514_13745.
  N6-Acetyl-LL-2,6-diaminoheptanedioate <=> LL-2,6-Diaminoheptanedioate. N6-Acetyl-LL-2,6-diaminoheptanedioate + H2O <=> Acetate + LL-2,6-Diaminoheptanedioate (R02733, EC 3.5.1.47). Catalysed by N-acetyldiaminopimelate deacetylase: NQ514_03620.
  5-Phosphoribosylamine <=> 5'-Phosphoribosylglycinamide. ATP + 5-Phosphoribosylamine + Glycine <=> ADP + Orthophosphate + 5'-Phosphoribosylglycinamide (R04144, EC 6.3.4.13). Catalysed by phosphoribosylamine---glycine ligase: purD (NQ514_02730).
  5'-Phosphoribosylglycinamide <=> 5'-Phosphoribosyl-N-formylglycinamide. 10-Formyltetrahydrofolate + 5'-Phosphoribosylglycinamide <=> Tetrahydrofolate + 5'-Phosphoribosyl-N-formylglycinamide (R04325, EC 2.1.2.2). Catalysed by phosphoribosylglycinamide formyltransferase 1: purN (NQ514_02725).
  5'-Phosphoribosyl-N-formylglycinamide <=> 2-(Formamido)-N1-(5'-phosphoribosyl)acetamidine. ATP + 5'-Phosphoribosyl-N-formylglycinamide + L-Glutamine + H2O <=> ADP + Orthophosphate + 2-(Formamido)-N1-(5'-phosphoribosyl)acetamidine + L-Glutamate (R04463, EC 6.3.5.3). Catalysed by phosphoribosylformylglycinamidine synthase: NQ514_02735.
  2-(Formamido)-N1-(5'-phosphoribosyl)acetamidine <=> Aminoimidazole ribotide. ATP + 2-(Formamido)-N1-(5'-phosphoribosyl)acetamidine <=> ADP + Orthophosphate + Aminoimidazole ribotide (R04208, EC 6.3.3.1). Catalysed by phosphoribosylformylglycinamidine cyclo-ligase: purM (NQ514_02720).
  5-Carboxyamino-1-(5-phospho-D-ribosyl)imidazole <=> 1-(5-Phospho-D-ribosyl)-5-amino-4-imidazolecarboxylate (R07405, EC 5.4.99.18). Catalysed by 5-(carboxyamino)imidazole ribonucleotide mutase: purE (NQ514_02705).
  1-(5-Phospho-D-ribosyl)-5-amino-4-imidazolecarboxylate <=> 1-(5'-Phosphoribosyl)-5-amino-4-(N-succinocarboxamide)-imidazole. ATP + 1-(5-Phospho-D-ribosyl)-5-amino-4-imidazolecarboxylate + L-Aspartate <=> ADP + Orthophosphate + 1-(5'-Phosphoribosyl)-5-amino-4-(N-succinocarboxamide)-imidazole (R04591, EC 6.3.2.6). Catalysed by phosphoribosylaminoimidazole-succinocarboxamide synthase: NQ514_02710.
  1-(5'-Phosphoribosyl)-5-amino-4-(N-succinocarboxamide)-imidazole <=> 1-(5'-Phosphoribosyl)-5-amino-4-imidazolecarboxamide. 1-(5'-Phosphoribosyl)-5-amino-4-(N-succinocarboxamide)-imidazole <=> Fumarate + 1-(5'-Phosphoribosyl)-5-amino-4-imidazolecarboxamide (R04559, EC 4.3.2.2). Catalysed by adenylosuccinate lyase: purB (NQ514_06860).
  1-(5'-Phosphoribosyl)-5-amino-4-imidazolecarboxamide <=> 1-(5'-Phosphoribosyl)-5-formamido-4-imidazolecarboxamide. 10-Formyltetrahydrofolate + 1-(5'-Phosphoribosyl)-5-amino-4-imidazolecarboxamide <=> Tetrahydrofolate + 1-(5'-Phosphoribosyl)-5-formamido-4-imidazolecarboxamide (R04560, EC 2.1.2.3). Catalysed by phosphoribosylaminoimidazolecarboxamide formyltransferase / IMP cyclohydrolase: NQ514_01785.
  UDP-glucose <=> D-Glucose 1-phosphate. UTP + D-Glucose 1-phosphate <=> Diphosphate + UDP-glucose (R00289, EC 2.7.7.9). Catalysed by UTP--glucose-1-phosphate uridylyltransferase: galU (NQ514_00155).
  D-Fructose <=> D-Fructose 6-phosphate. ATP + D-Fructose <=> ADP + D-Fructose 6-phosphate (R00760, EC 2.7.1.4). Catalysed by fructokinase: NQ514_01815.
  Enzyme N6-(dihydrolipoyl)lysine + NAD+ <=> Enzyme N6-(lipoyl)lysine + NADH + H+ (R07618, EC 1.8.1.4). Catalysed by dihydrolipoyl dehydrogenase: lpdA.
  Sinigrin-6-phosphate + H2O <=> Allyl isothiocyanate + Sulfate + D-Glucose 6-phosphate (R13792, EC 3.2.1.86). Catalysed by 6-phospho-beta-glucosidase: NQ514_02615, NQ514_03590.

[Other genes on the map]
  ppdK (NQ514_10330): pyruvate, phosphate dikinase [K01006; EC 2.7.9.1]
  plsX (NQ514_06250): phosphate acyltransferase PlsX [K03621; EC 2.3.1.274]

[Modules complete in this genome]
  Cysteine biosynthesis, serine => cysteine (M00021)
  Threonine biosynthesis, aspartate => homoserine => threonine (M00018)
  Leucine biosynthesis, 2-oxoisovalerate => 2-oxoisocaproate (M00432)

[Related pathways]
  Glycolysis / Gluconeogenesis; Citrate cycle (TCA cycle); Pentose phosphate pathway; Arginine biosynthesis; Purine metabolism; Alanine, aspartate and glutamate metabolism; Glycine, serine and threonine metabolism; Monobactam biosynthesis; Cysteine and methionine metabolism; Valine, leucine and isoleucine degradation; Valine, leucine and isoleucine biosynthesis; Lysine biosynthesis; Carbapenem biosynthesis; Histidine metabolism; Tryptophan metabolism; Phenylalanine, tyrosine and tryptophan biosynthesis; Novobiocin biosynthesis; Cyanoamino acid metabolism; Starch and sucrose metabolism; Streptomycin biosynthesis; Glycerophospholipid metabolism; Glyoxylate and dicarboxylate metabolism; Butanoate metabolism; Riboflavin metabolism; Pantothenate and CoA biosynthesis; Porphyrin metabolism; Terpenoid backbone biosynthesis; Biosynthesis of various plant secondary metabolites
